Lactobacillus salivarius strain KLA003 (Tjmoutinho/Lactobacillus): Thiamine metabolism
Organism: Ligilactobacillus salivarius
6 reactions and 5 genes.
The model file names no subsystems; reactions are grouped by the subsystem or pathway that their identifiers have in BiGG, VMH, KEGG or MetaCyc, so a group may be only a fragment of its pathway.

reaction | equation | compartment | EC | gene rule | PMID
ATP:thiamine diphosphotransferase | ATP + Thiamin <-> AMP + TPP + H+ | cytosol | 2.7.6.2 | 1624__SBML_DOTSSBML_DOT__peg_._1782 | -
ATP:thiamin-phosphate phosphotransferase | ATP + H+ + Thiamine phosphate <-> ADP + TPP | cytosol | 2.7.4.16 | 1624__SBML_DOTSSBML_DOT__peg_._151 | -
Thiamin hydrolase | H2O + Thiamin -> H+ + Toxopyrimidine + 4-Methyl-5--2-hydroxyethyl-thiazole | cytosol | 3.5.99.2 | 1624__SBML_DOTSSBML_DOT__peg_._187 | -
ATP:4-amino-5-hydroxymethyl-2-methylpyrimidine 5-phosphotransferase | ATP + Toxopyrimidine <-> ADP + H+ + 4-Amino-5-phosphomethyl-2-methylpyrimidine | cytosol | 2.7.1.49 | 1624__SBML_DOTSSBML_DOT__peg_._718 | -
ATP:4-amino-2-methyl-5-phosphomethylpyrimidine phosphotransferase | ATP + H+ + 4-Amino-5-phosphomethyl-2-methylpyrimidine <-> ADP + 4-Amino-2-methyl-5-diphosphomethylpyrimidine | cytosol | 2.7.4.7 | 1624__SBML_DOTSSBML_DOT__peg_._718 | -
1-Deoxy-D-xylulose-5-phosphate pyruvate-lyase (carboxylating) | Pyruvate + H+ + Glyceraldehyde3-phosphate -> CO2 + 1-deoxy-D-xylulose5-phosphate | cytosol | 2.2.1.7 | 1624__SBML_DOTSSBML_DOT__peg_._695 | -